SRR22360842_bin.8 (ParkinsonLab/Chicken_microbiome): ethylene glycol degradation
Organism: an organism or community that the file does not name
4 reactions and 1 gene.

- NAD + 1,2-Ethanediol ⇌ H+ + NADH + Glycolaldehyde in the cytosol. 1,2-Ethanediol:NAD+ oxidoreductase (EC 1.1.1.77), encoded by k141_39189_8090_6960.
- NAD + 1,2-Propanediol ⇌ H+ + NADH + L-Lactaldehyde in the cytosol. Propane-1,2-diol:NAD+ oxidoreductase (EC 1.1.1.77), encoded by k141_39189_8090_6960.
- NAD + (2S)-propane-1,2-diol ⇌ H+ + NADH + L-Lactaldehyde in the cytosol. (S)-Propane-1,2-diol:NAD+ oxidoreductase (EC 1.1.1.77), encoded by k141_39189_8090_6960.
- NAD + (R)-1,2-Propanediol ⇌ H+ + NADH + D-Lactaldehyde in the cytosol. (R)-Propane-1,2-diol:NAD+ oxidoreductase (EC 1.1.1.77), encoded by k141_39189_8090_6960.